De Novo Triacylglycerol Biosynthesis TG(20:0/14:0/i-24:0) (SMP0101824, PW102864)

Organism: Mus musculus
Category: Metabolic
Propagated by homology from PW034571

Description:
A triglyceride (TG, triacylglycerol, TAG, or triacylglyceride) is an ester derived from glycerol and three fatty acids. Triglycerides are the main constituents of body fat in humans and other animals, as well as vegetable fat. They are also present in the blood to enable the bidirectional transference of adipose fat and blood glucose from the liver, and are a major component of human skin oils (Wikipedia). De novo biosynthesis of triglycerides is also known as the phosphatidic acid pathway, and it is mainly associated with the liver and adipose tissue. All membrane-localized enzymes are coloured dark green in the image. First, dihydroxyacetone phosphate (or glycerone phosphate) from glycolysis is used by the cytosolic enzyme glycerol-3-phosphate dehydrogenase [NAD(+)] to synthesize sn-glycerol 3-phosphate. Second, the mitochondrial outer membrane enzyme glycerol-3-phosphate acyltransferase esterifies an acyl-group to the sn-1 position of sn-glycerol 3-phosphate to form 1-acyl-sn-glycerol 3-phosphate (lysophosphatidic acid or LPA). The next three steps are localized to the endoplasmic reticulum membrane. The enzyme 1-acyl-sn-glycerol-3-phosphate acyltransferase converts LPA into phosphatidic acid (1,2-diacyl-sn-glycerol 3-phosphate) by esterifying an acyl-group to the sn-2 position of the glycerol backbone. Next, magnesium-dependent phosphatidate phosphatase catalyzes the conversion of phosphatidic acid into diacylglycerol. Last, the enzyme diacylglycerol O-acyltransferase synthesizes triacylglycerol from diacylglycerol and a fatty acyl-CoA.

Proteins:
Diacylglycerol O-acyltransferase 1 (Dgat1, Q9Z2A7); Glycerol-3-phosphate acyltransferase 1, mitochondrial (Gpam, Q61586); Phosphatidate phosphatase LPIN1 (Lpin1, Q91ZP3); 1-acyl-sn-glycerol-3-phosphate acyltransferase beta (Agpat2, Q8K3K7); Glycerol-3-phosphate dehydrogenase [NAD(+)], cytoplasmic (Gpd1, P13707)

Metabolites:
Coenzyme A; DG(20:0/14:0/0:0); Dihydroxyacetone phosphate; Eicosanoyl-CoA; Glycerol 3-phosphate; Hydrogen Ion; Isotetracosanoyl-CoA; LPA(20:0/0:0); NAD; NADH; PA(20:0/14:0); Phosphate; TG(20:0/14:0/i-24:0); Tetradecanoyl-CoA; Water

Reactions:
1. NADH + Dihydroxyacetone phosphate + Hydrogen Ion => NAD + Glycerol 3-phosphate; catalysed by Glycerol-3-phosphate dehydrogenase [NAD(+)], cytoplasmic (Gpd1)
2. Eicosanoyl-CoA + Glycerol 3-phosphate => Coenzyme A + LPA(20:0/0:0); catalysed by Glycerol-3-phosphate acyltransferase 1, mitochondrial (Gpam)
3. Transport: LPA(20:0/0:0) [Mitochondrial Outer Membrane] => LPA(20:0/0:0) [Endoplasmic Reticulum Membrane]
4. LPA(20:0/0:0) + Tetradecanoyl-CoA => Coenzyme A + PA(20:0/14:0); catalysed by 1-acyl-sn-glycerol-3-phosphate acyltransferase beta (Agpat2)
5. Water + PA(20:0/14:0) => DG(20:0/14:0/0:0) + Phosphate; catalysed by Phosphatidate phosphatase LPIN1 (Lpin1)
6. Isotetracosanoyl-CoA + DG(20:0/14:0/0:0) => Coenzyme A + TG(20:0/14:0/i-24:0); catalysed by Diacylglycerol O-acyltransferase 1 (Dgat1)

Linked pathways:
Glycolysis via Dihydroxyacetone phosphate

References:
PMID 8944226